Exchange/demand reaction in Acinetobacter lwoffii ERR2221242
Subsystem of AGORA2 Acinetobacter lwoffii ERR2221242, a genome-scale metabolic model of Acinetobacter lwoffii ERR2221242, version 2.01. It holds 129 reactions and 106 genes.

- ATP + Water → ADP + proton + hydrogenphosphate in the cytosol. Demand for ATP, Cytosolic, no gene assigned. MetaNetX MNXR892.
- → DNA replication in the cytosol. DNA replication, encoded by ERR2221242.contigs.RAST.CDS.1178 and unknown gene and ERR2221242.contigs.RAST.CDS.2659 and ERR2221242.contigs.RAST.CDS.608 and ERR2221242.contigs.RAST.CDS.591 and (ERR2221242.contigs.RAST.CDS.1873 or ERR2221242.contigs.RAST.CDS.2864) and ERR2221242.contigs.RAST.CDS.589 and ERR2221242.contigs.RAST.CDS.2406 and ERR2221242.contigs.RAST.CDS.3084 and ERR2221242.contigs.RAST.CDS.1823 and ERR2221242.contigs.RAST.CDS.1704 and (ERR2221242.contigs.RAST.CDS.366 or ERR2221242.contigs.RAST.CDS.592) and ERR2221242.contigs.RAST.CDS.2657 and unknown genes and ERR2221242.contigs.RAST.CDS.920 and ERR2221242.contigs.RAST.CDS.1087 and ERR2221242.contigs.RAST.CDS.3155 and unknown genes and ERR2221242.contigs.RAST.CDS.2674 and ERR2221242.contigs.RAST.CDS.2675 and ERR2221242.contigs.RAST.CDS.98.
- → Protein biosynthesis in the cytosol. Protein biosynthesis, encoded by ERR2221242.contigs.RAST.CDS.327 and ERR2221242.contigs.RAST.CDS.594 and ERR2221242.contigs.RAST.CDS.785 and ERR2221242.contigs.RAST.CDS.802 and ERR2221242.contigs.RAST.CDS.1890 and ERR2221242.contigs.RAST.CDS.793 and ERR2221242.contigs.RAST.CDS.2155 and ERR2221242.contigs.RAST.CDS.796 and ERR2221242.contigs.RAST.CDS.1384 and ERR2221242.contigs.RAST.CDS.2056 and ERR2221242.contigs.RAST.CDS.922 and ERR2221242.contigs.RAST.CDS.800 and ERR2221242.contigs.RAST.CDS.3183 and ERR2221242.contigs.RAST.CDS.809 and unknown gene and ERR2221242.contigs.RAST.CDS.795 and ERR2221242.contigs.RAST.CDS.1391 and ERR2221242.contigs.RAST.CDS.810 and ERR2221242.contigs.RAST.CDS.287 and ERR2221242.contigs.RAST.CDS.2705 and ERR2221242.contigs.RAST.CDS.786 and ERR2221242.contigs.RAST.CDS.790 and ERR2221242.contigs.RAST.CDS.2694 and ERR2221242.contigs.RAST.CDS.2188 and ERR2221242.contigs.RAST.CDS.2467 and ERR2221242.contigs.RAST.CDS.2189 and ERR2221242.contigs.RAST.CDS.1695 and ERR2221242.contigs.RAST.CDS.1891 and ERR2221242.contigs.RAST.CDS.788 and ERR2221242.contigs.RAST.CDS.2187 and ERR2221242.contigs.RAST.CDS.791 and ERR2221242.contigs.RAST.CDS.798 and ERR2221242.contigs.RAST.CDS.1385 and ERR2221242.contigs.RAST.CDS.428 and ERR2221242.contigs.RAST.CDS.992 and unknown gene and ERR2221242.contigs.RAST.CDS.1917 and ERR2221242.contigs.RAST.CDS.2465 and ERR2221242.contigs.RAST.CDS.328 and ERR2221242.contigs.RAST.CDS.3188 and ERR2221242.contigs.RAST.CDS.794 and ERR2221242.contigs.RAST.CDS.806 and ERR2221242.contigs.RAST.CDS.514 and (ERR2221242.contigs.RAST.CDS.1755 or ERR2221242.contigs.RAST.CDS.455) and ERR2221242.contigs.RAST.CDS.803 and ERR2221242.contigs.RAST.CDS.787 and ERR2221242.contigs.RAST.CDS.1399 and ERR2221242.contigs.RAST.CDS.2681 and ERR2221242.contigs.RAST.CDS.801 and ERR2221242.contigs.RAST.CDS.2266 and ERR2221242.contigs.RAST.CDS.604 and ERR2221242.contigs.RAST.CDS.797 and ERR2221242.contigs.RAST.CDS.799 and ERR2221242.contigs.RAST.CDS.840 and ERR2221242.contigs.RAST.CDS.1249 and ERR2221242.contigs.RAST.CDS.2466 and ERR2221242.contigs.RAST.CDS.2269 and ERR2221242.contigs.RAST.CDS.804 and ERR2221242.contigs.RAST.CDS.2156 and ERR2221242.contigs.RAST.CDS.485 and ERR2221242.contigs.RAST.CDS.783 and ERR2221242.contigs.RAST.CDS.2327 and ERR2221242.contigs.RAST.CDS.1118 and ERR2221242.contigs.RAST.CDS.2960 and ERR2221242.contigs.RAST.CDS.792 and ERR2221242.contigs.RAST.CDS.1892 and ERR2221242.contigs.RAST.CDS.856 and ERR2221242.contigs.RAST.CDS.3187 and ERR2221242.contigs.RAST.CDS.1119 and ERR2221242.contigs.RAST.CDS.855 and ERR2221242.contigs.RAST.CDS.808 and ERR2221242.contigs.RAST.CDS.807 and ERR2221242.contigs.RAST.CDS.1392 and ERR2221242.contigs.RAST.CDS.270 and ERR2221242.contigs.RAST.CDS.496 and ERR2221242.contigs.RAST.CDS.805 and ERR2221242.contigs.RAST.CDS.2695.
- → RNA transcription in the cytosol. RNA transcription, encoded by ERR2221242.contigs.RAST.CDS.595 and ERR2221242.contigs.RAST.CDS.2344 and ERR2221242.contigs.RAST.CDS.3111 and ERR2221242.contigs.RAST.CDS.2190 and unknown genes and ERR2221242.contigs.RAST.CDS.2191 and ERR2221242.contigs.RAST.CDS.1424 and ERR2221242.contigs.RAST.CDS.3174 and ERR2221242.contigs.RAST.CDS.2267 and unknown gene and ERR2221242.contigs.RAST.CDS.1003 and ERR2221242.contigs.RAST.CDS.784.
Boundary reactions, cytosol, leaves the system: 4-Hydroxy-benzyl alcohol; 5-deoxyribose; 5-Methylthio-D-ribose.
Boundary reactions, extracellular space, both ways: meso-2,6-Diaminoheptanedioate; 4-Aminobutanoate; 4-hydroxyphenylacetate; L-cysteate(1-); Acetate; Acetoacetate; Acetaldehyde; N-acetyl-D-glucosamine; Adenine; Adenosine; D-alanine; L-alanine; L-alanyl-L-aspartate; L-alanyl-L-glutamine; L-alanyl-L-glutamate; L-alanylglycine; L-alanyl-L-histidine; L-alanyl-L-leucine; L-alanyl-L-threonine; Arbutin; L-arginine; arsenite; arsenate; L-aspartate; Butyrate; butanesulfonate; calcium(2+); Cadmium; L-cysteinylglycine; Choline; Citrate; Chloride; Carbon dioxide; Co2+; Cu2+; L-cysteine; 2,3-dihydroxicinnamic acid; 3-(2,3-Dihydroxyphenyl)propanoate; ethanesulfonate; Ethanol; Fe2+; Fe3+; D-Fructose; Fumarate; galactitol; D-Glucosamine; glycolaldehyde; D-glucose; L-glutamate; Glycine; Glycyl-L-asparagine; Glycyl-L-aspartate; Gly-Cys; Glycyl-L-glutamine; Glycyl-L-glutamate; Glycylleucine; Glycyl-L-methionine; Glycylphenylalanine; Glycylproline; Glycyl-L-tyrosine; proton; Water; Hydrogen sulfide; Hexadecanoate (n-C16:0); hexanesulfonate; Hg2+; L-histidine; Hypoxanthine; L-isoleucine; Isethionic acid; potassium; D-lactate; L-lactate; L-leucine; L-lysine; L-malate; Maltose; D-Mannose; D-Methionine; L-methionine; L-methionyl-L-alanine; L-methionine-R-sulfoxide; L-Methionine Sulfoxide; magnesium; Mn2+; D-Mannitol; 3-(n-Morpholino)Propanesulfonic Acid; Menaquinone 7; methanesulfonate; Sodium; Ammonium; Nitrite; Nitrate; O2; octadecanoate (n-C18:0); oxalate(2-); Lead; L-phenylalanine; Protoheme; hydrogenphosphate; Diphosphate; L-proline; Salicin; D-glucitol; D-serine; L-serine; sulfate; Spermidine; Succinate; Sucrose; sulfoacetate; Taurine; Trehalose; L-tryptophan; thiosulfate(2-); tetradecanoate (n-C14:0); L-tyrosine; uracil; L-valine; Xanthine; Zinc.
Boundary reactions, cytosol, both ways: Produced biomass.

Genes: ERR2221242.contigs.RAST.CDS.1178, ERR2221242.contigs.RAST.CDS.2659, ERR2221242.contigs.RAST.CDS.608, ERR2221242.contigs.RAST.CDS.591, ERR2221242.contigs.RAST.CDS.1873, ERR2221242.contigs.RAST.CDS.2864, ERR2221242.contigs.RAST.CDS.589, ERR2221242.contigs.RAST.CDS.2406, ERR2221242.contigs.RAST.CDS.3084, ERR2221242.contigs.RAST.CDS.1823, ERR2221242.contigs.RAST.CDS.1704, ERR2221242.contigs.RAST.CDS.366, ERR2221242.contigs.RAST.CDS.592, ERR2221242.contigs.RAST.CDS.2657, ERR2221242.contigs.RAST.CDS.920, ERR2221242.contigs.RAST.CDS.1087, ERR2221242.contigs.RAST.CDS.3155, ERR2221242.contigs.RAST.CDS.2674, ERR2221242.contigs.RAST.CDS.2675, ERR2221242.contigs.RAST.CDS.98, ERR2221242.contigs.RAST.CDS.327, ERR2221242.contigs.RAST.CDS.594, ERR2221242.contigs.RAST.CDS.785, ERR2221242.contigs.RAST.CDS.802, ERR2221242.contigs.RAST.CDS.1890, ERR2221242.contigs.RAST.CDS.793, ERR2221242.contigs.RAST.CDS.2155, ERR2221242.contigs.RAST.CDS.796, ERR2221242.contigs.RAST.CDS.1384, ERR2221242.contigs.RAST.CDS.2056, ERR2221242.contigs.RAST.CDS.922, ERR2221242.contigs.RAST.CDS.800, ERR2221242.contigs.RAST.CDS.3183, ERR2221242.contigs.RAST.CDS.809, ERR2221242.contigs.RAST.CDS.795, ERR2221242.contigs.RAST.CDS.1391, ERR2221242.contigs.RAST.CDS.810, ERR2221242.contigs.RAST.CDS.287, ERR2221242.contigs.RAST.CDS.2705, ERR2221242.contigs.RAST.CDS.786, ERR2221242.contigs.RAST.CDS.790, ERR2221242.contigs.RAST.CDS.2694, ERR2221242.contigs.RAST.CDS.2188, ERR2221242.contigs.RAST.CDS.2467, ERR2221242.contigs.RAST.CDS.2189, ERR2221242.contigs.RAST.CDS.1695, ERR2221242.contigs.RAST.CDS.1891, ERR2221242.contigs.RAST.CDS.788, ERR2221242.contigs.RAST.CDS.2187, ERR2221242.contigs.RAST.CDS.791, ERR2221242.contigs.RAST.CDS.798, ERR2221242.contigs.RAST.CDS.1385, ERR2221242.contigs.RAST.CDS.428, ERR2221242.contigs.RAST.CDS.992, ERR2221242.contigs.RAST.CDS.1917, ERR2221242.contigs.RAST.CDS.2465, ERR2221242.contigs.RAST.CDS.328, ERR2221242.contigs.RAST.CDS.3188, ERR2221242.contigs.RAST.CDS.794, ERR2221242.contigs.RAST.CDS.806, ERR2221242.contigs.RAST.CDS.514, ERR2221242.contigs.RAST.CDS.1755, ERR2221242.contigs.RAST.CDS.455, ERR2221242.contigs.RAST.CDS.803, ERR2221242.contigs.RAST.CDS.787, ERR2221242.contigs.RAST.CDS.1399, ERR2221242.contigs.RAST.CDS.2681, ERR2221242.contigs.RAST.CDS.801, ERR2221242.contigs.RAST.CDS.2266, ERR2221242.contigs.RAST.CDS.604, ERR2221242.contigs.RAST.CDS.797, ERR2221242.contigs.RAST.CDS.799, ERR2221242.contigs.RAST.CDS.840, ERR2221242.contigs.RAST.CDS.1249, ERR2221242.contigs.RAST.CDS.2466, ERR2221242.contigs.RAST.CDS.2269, ERR2221242.contigs.RAST.CDS.804, ERR2221242.contigs.RAST.CDS.2156, ERR2221242.contigs.RAST.CDS.485, ERR2221242.contigs.RAST.CDS.783, ERR2221242.contigs.RAST.CDS.2327, ERR2221242.contigs.RAST.CDS.1118, ERR2221242.contigs.RAST.CDS.2960, ERR2221242.contigs.RAST.CDS.792, ERR2221242.contigs.RAST.CDS.1892, ERR2221242.contigs.RAST.CDS.856, ERR2221242.contigs.RAST.CDS.3187, ERR2221242.contigs.RAST.CDS.1119, ERR2221242.contigs.RAST.CDS.855, ERR2221242.contigs.RAST.CDS.808, ERR2221242.contigs.RAST.CDS.807, ERR2221242.contigs.RAST.CDS.1392, ERR2221242.contigs.RAST.CDS.270, ERR2221242.contigs.RAST.CDS.496, ERR2221242.contigs.RAST.CDS.805, ERR2221242.contigs.RAST.CDS.2695, ERR2221242.contigs.RAST.CDS.595, ERR2221242.contigs.RAST.CDS.2344, ERR2221242.contigs.RAST.CDS.3111, ERR2221242.contigs.RAST.CDS.2190, ERR2221242.contigs.RAST.CDS.2191, ERR2221242.contigs.RAST.CDS.1424, ERR2221242.contigs.RAST.CDS.3174, ERR2221242.contigs.RAST.CDS.2267, ERR2221242.contigs.RAST.CDS.1003, ERR2221242.contigs.RAST.CDS.784